Pathway: Biosynthesis of secondary metabolites - Ureaplasma diversum
KEGG pathway ude01110
Organism: Ureaplasma diversum (Prokaryotes > Bacteria > Mycoplasmatota > Ureaplasma)
Derived from the reference map by orthology, which does not show that the pathway is active here.
Only part of this genome's gene assignments is listed here.
Class: Pathway map

Reactions:
D-Mannose 6-phosphate <=> D-Mannose 1-phosphate (R01818, EC 5.4.2.8). Catalysed by phosphomannomutase: JM47_00205.
2-Phospho-D-glycerate <=> Phosphoenolpyruvate. 2-Phospho-D-glycerate <=> Phosphoenolpyruvate + H2O (R00658, EC 4.2.1.11). Catalysed by enolase 1/2/3: eno (JM47_00675).
D-Ribulose 5-phosphate <=> D-Xylulose 5-phosphate (R01529, EC 5.1.3.1). Catalysed by ribulose-phosphate 3-epimerase: JM47_02490.
D-Fructose 1,6-bisphosphate <=> Glycerone phosphate + D-Glyceraldehyde 3-phosphate (R01068, EC 4.1.2.13). Catalysed by fructose-bisphosphate aldolase, class II: JM47_03755.
D-Ribose 5-phosphate <=> D-Ribulose 5-phosphate (R01056, EC 5.3.1.6). Catalysed by ribose 5-phosphate isomerase B: JM47_00030.
L-Asparagine <=> L-Aspartate. ATP + L-Aspartate + Ammonia <=> AMP + Diphosphate + L-Asparagine (R00483, EC 6.3.1.1). Catalysed by aspartate--ammonia ligase: JM47_02570.
